Cell Envelope Biosynthesis in Paeniclostridium sordellii CBA7122
Subsystem of EMBL GEMs Paeniclostridium sordellii CBA7122, a genome-scale metabolic model of Paeniclostridium sordellii CBA7122. It holds 85 reactions and 29 genes.
The model file names no subsystems; reactions are grouped by the subsystem or pathway that their identifiers have in BiGG, VMH, KEGG or MetaCyc, so a group may be only a fragment of its pathway.

1. 3-oxoacyl-[acyl-carrier-protein] reductase (n-C4:0), EC 1.1.1.100
   Acetoacetyl-ACP + H+ + NADPH <-> (3R)-3-Hydroxyacyl-[acyl-carrier protein] + NADP+  (cytosol)
   Genes: WP_021129188.1

2. 3-hydroxyacyl-[acyl-carrier-protein] dehydratase (n-C4:0), EC 4.2.1.58
   (3R)-3-Hydroxyacyl-[acyl-carrier protein] -> But-2-enoyl-[acyl-carrier protein] + H2O  (cytosol)

3. Enoyl-[acyl-carrier-protein] reductase (NADH) (n-C4:0), EC 2.3.1.-
   But-2-enoyl-[acyl-carrier protein] + H+ + NADH -> Butyryl-ACP (n-C4:0ACP) + NAD+  (cytosol)
   Genes: WP_055330351.1

4. 3-oxoacyl-[acyl-carrier-protein] synthase (n-C6:0), EC 2.3.1.86
   Butyryl-ACP (n-C4:0ACP) + H+ + Malonyl-[acyl-carrier protein] -> 3-Oxohexanoyl-[acyl-carrier protein] + Acyl carrier protein + CO2  (cytosol)
   Genes: WP_055330349.1 or WP_057576658.1

5. 3-oxoacyl-[acyl-carrier-protein] reductase (n-C6:0), EC 2.3.1.86
   3-Oxohexanoyl-[acyl-carrier protein] + H+ + NADPH <-> (R)-3-Hydroxyhexanoyl-[acyl-carrier protein] + NADP+  (cytosol)
   Genes: WP_021129188.1

6. 3-hydroxyacyl-[acyl-carrier-protein] dehydratase (n-C6:0), EC 4.2.1.59
   (R)-3-Hydroxyhexanoyl-[acyl-carrier protein] -> H2O + Trans-Hex-2-enoyl-[acyl-carrier protein]  (cytosol)

7. Enoyl-[acyl-carrier-protein] reductase (NADH) (n-C6:0), EC 2.3.1.-
   H+ + NADH + Trans-Hex-2-enoyl-[acyl-carrier protein] -> Hexanoyl-ACP (n-C6:0ACP) + NAD+  (cytosol)
   Genes: WP_055330351.1

8. 3-oxoacyl-[acyl-carrier-protein] synthase (n-C8:0), EC 2.3.1.86
   H+ + Hexanoyl-ACP (n-C6:0ACP) + Malonyl-[acyl-carrier protein] -> 3-Oxooctanoyl-[acyl-carrier protein] + Acyl carrier protein + CO2  (cytosol)
   Genes: WP_055330349.1 or WP_057576658.1

9. 3-oxoacyl-[acyl-carrier-protein] reductase (n-C8:0), EC 2.3.1.86
   3-Oxooctanoyl-[acyl-carrier protein] + H+ + NADPH <-> (R)-3-Hydroxyoctanoyl-[acyl-carrier protein] + NADP+  (cytosol)
   Genes: WP_021129188.1

10. 3-hydroxyacyl-[acyl-carrier-protein] dehydratase (n-C8:0), EC 4.2.1.59
   (R)-3-Hydroxyoctanoyl-[acyl-carrier protein] -> H2O + Trans-Oct-2-enoyl-[acyl-carrier protein]  (cytosol)

11. Enoyl-[acyl-carrier-protein] reductase (NADH) (n-C8:0), EC 2.3.1.-
   H+ + NADH + Trans-Oct-2-enoyl-[acyl-carrier protein] -> NAD+ + Octanoyl-ACP (n-C8:0ACP)  (cytosol)
   Genes: WP_055330351.1

12. 3-oxoacyl-[acyl-carrier-protein] synthase (n-C10:0), EC 2.3.1.86
   H+ + Malonyl-[acyl-carrier protein] + Octanoyl-ACP (n-C8:0ACP) -> 3-Oxodecanoyl-[acyl-carrier protein] + Acyl carrier protein + CO2  (cytosol)
   Genes: WP_055330349.1 or WP_057576658.1

13. 3-oxoacyl-[acyl-carrier-protein] reductase (n-C10:0), EC 2.3.1.86
   3-Oxodecanoyl-[acyl-carrier protein] + H+ + NADPH <-> (R)-3-Hydroxydecanoyl-[acyl-carrier protein] + NADP+  (cytosol)
   Genes: WP_021129188.1

14. 3-hydroxyacyl-[acyl-carrier-protein] dehydratase (n-C10:0), EC 4.2.1.59
   (R)-3-Hydroxydecanoyl-[acyl-carrier protein] -> H2O + Trans-Dec-2-enoyl-[acyl-carrier protein]  (cytosol)

15. Enoyl-[acyl-carrier-protein] reductase (NADH) (n-C10:0), EC 2.3.1.-
   H+ + NADH + Trans-Dec-2-enoyl-[acyl-carrier protein] -> Decanoyl-ACP (n-C10:0ACP) + NAD+  (cytosol)
   Genes: WP_055330351.1

16. 3-oxoacyl-[acyl-carrier-protein] synthase (n-C12:0), EC 2.3.1.86
   Decanoyl-ACP (n-C10:0ACP) + H+ + Malonyl-[acyl-carrier protein] -> 3-Oxododecanoyl-[acyl-carrier protein] + Acyl carrier protein + CO2  (cytosol)
   Genes: WP_055330349.1 or WP_057576658.1

17. 3-oxoacyl-[acyl-carrier-protein] reductase (n-C12:0), EC 2.3.1.86
   3-Oxododecanoyl-[acyl-carrier protein] + H+ + NADPH <-> (R)-3-Hydroxydodecanoyl-[acyl-carrier protein] + NADP+  (cytosol)
   Genes: WP_021129188.1

18. 3-hydroxyacyl-[acyl-carrier-protein] dehydratase (n-C12:0), EC 4.2.1.59
   (R)-3-Hydroxydodecanoyl-[acyl-carrier protein] -> H2O + Trans-Dodec-2-enoyl-[acyl-carrier protein]  (cytosol)

19. Enoyl-[acyl-carrier-protein] reductase (NADH) (n-C12:0), EC 2.3.1.-
   H+ + NADH + Trans-Dodec-2-enoyl-[acyl-carrier protein] -> Dodecanoyl-ACP (n-C12:0ACP) + NAD+  (cytosol)
   Genes: WP_055330351.1

20. 3-oxoacyl-[acyl-carrier-protein] synthase (n-C14:0), EC 2.3.1.86
   Dodecanoyl-ACP (n-C12:0ACP) + H+ + Malonyl-[acyl-carrier protein] -> 3-Oxotetradecanoyl-[acyl-carrier protein] + Acyl carrier protein + CO2  (cytosol)
   Genes: WP_055330349.1 or WP_057576658.1

21. 3-oxoacyl-[acyl-carrier-protein] reductase (n-C14:0), EC 2.3.1.86
   3-Oxotetradecanoyl-[acyl-carrier protein] + H+ + NADPH <-> (R)-3-Hydroxytetradecanoyl-[acyl-carrier protein] + NADP+  (cytosol)
   Genes: WP_021129188.1

22. 3-hydroxyacyl-[acyl-carrier-protein] dehydratase (n-C14:0), EC 4.2.1.59
   (R)-3-Hydroxytetradecanoyl-[acyl-carrier protein] -> H2O + Trans-Tetradec-2-enoyl-[acyl-carrier protein]  (cytosol)

23. Enoyl-[acyl-carrier-protein] reductase (NADH) (n-C14:0), EC 2.3.1.-
   H+ + NADH + Trans-Tetradec-2-enoyl-[acyl-carrier protein] -> Myristoyl-ACP (n-C14:0ACP) + NAD+  (cytosol)
   Genes: WP_055330351.1

24. 3-oxoacyl-[acyl-carrier-protein] synthase (n-C16:0), EC 2.3.1.86
   H+ + Malonyl-[acyl-carrier protein] + Myristoyl-ACP (n-C14:0ACP) -> 3-Oxohexadecanoyl-[acyl-carrier protein] + Acyl carrier protein + CO2  (cytosol)
   Genes: WP_055330349.1 or WP_057576658.1

25. 3-oxoacyl-[acyl-carrier-protein] reductase (n-C16:0), EC 2.3.1.86
   3-Oxohexadecanoyl-[acyl-carrier protein] + H+ + NADPH <-> R-3-hydroxypalmitoyl-[acyl-carrier protein] + NADP+  (cytosol)
   Genes: WP_021129188.1

26. 3-hydroxyacyl-[acyl-carrier-protein] dehydratase (n-C16:0), EC 4.2.1.59
   R-3-hydroxypalmitoyl-[acyl-carrier protein] -> H2O + Trans-Hexadec-2-enoyl-[acyl-carrier protein]  (cytosol)

27. Enoyl-[acyl-carrier-protein] reductase (NADH) (n-C16:0), EC 1.3.1.9
   H+ + NADH + Trans-Hexadec-2-enoyl-[acyl-carrier protein] -> NAD+ + Palmitoyl-ACP (n-C16:0ACP)  (cytosol)
   Genes: WP_055330351.1

28. 3-oxoacyl-[acyl-carrier-protein] synthase (n-C18:0), EC 2.3.1.41
   H+ + Malonyl-[acyl-carrier protein] + Palmitoyl-ACP (n-C16:0ACP) -> 3-Oxooctadecanoyl-[acyl-carrier protein] + Acyl carrier protein + CO2  (cytosol)
   Genes: WP_055330349.1 or WP_057576658.1

29. 3-oxoacyl-[acyl-carrier-protein] reductase (n-C18:0), EC 1.1.1.100
   3-Oxooctadecanoyl-[acyl-carrier protein] + H+ + NADPH <-> (R)-3-Hydroxyoctadecanoyl-[acyl-carrier protein] + NADP+  (cytosol)
   Genes: WP_021129188.1

30. 3-hydroxyacyl-[acyl-carrier-protein] dehydratase (n-C18:0), EC 4.2.1.61
   (R)-3-Hydroxyoctadecanoyl-[acyl-carrier protein] -> H2O + Trans-octadec-2-enoyl-[acyl-carrier protein]  (cytosol)

31. Enoyl-[acyl-carrier-protein] reductase (NADH) (n-C18:0), EC 1.3.1.9
   H+ + NADH + Trans-octadec-2-enoyl-[acyl-carrier protein] -> NAD+ + Octadecanoyl-ACP (n-C18:0ACP)  (cytosol)
   Genes: WP_055330351.1

32. Acyl-[acyl-carrier-protein] synthetase (n-C14:0), EC 6.2.1.20
   Acyl carrier protein + ATP + Tetradecanoate (n-C14:0) -> AMP + Myristoyl-ACP (n-C14:0ACP) + Diphosphate  (cytosol)

33. Acyl-[acyl-carrier-protein] synthetase  (n-C16:0), EC 6.2.1.20
   Acyl carrier protein + ATP + Hexadecanoate (n-C16:0) -> AMP + Palmitoyl-ACP (n-C16:0ACP) + Diphosphate  (cytosol)

34. Acyl-[acyl-carrier-protein] synthetase  (n-C16:1)
   Acyl carrier protein + ATP + Hexadecenoate (n-C16:1) -> AMP + Cis-hexadec-9-enoyl-[acyl-carrier protein] (n-C16:1) + Diphosphate  (cytosol)

35. 3-oxoacyl-[acyl-carrier-protein] synthase (n-C18:1), EC 2.3.1.179
   H+ + Cis-hexadec-9-enoyl-[acyl-carrier protein] (n-C16:1) + Malonyl-[acyl-carrier protein] -> 3-oxo-cis-vacc-11-enoyl-[acyl-carrier protein] + Acyl carrier protein + CO2  (cytosol)
   Genes: WP_055330349.1 or WP_057576658.1

36. 3-oxoacyl-[acyl-carrier-protein] reductase (n-C18:1), EC 1.1.1.100
   3-oxo-cis-vacc-11-enoyl-[acyl-carrier protein] + H+ + NADPH -> (R)-3-hydroxy-cis-vacc-11-enoyl-[acyl-carrier protein] + NADP+  (cytosol)
   Genes: WP_021129188.1

37. 3-hydroxyacyl-[acyl-carrier-protein] dehydratase (n-C18:1), EC 4.2.1.61
   (R)-3-hydroxy-cis-vacc-11-enoyl-[acyl-carrier protein] -> H2O + Trans-3-cis-11-vacceoyl-[acyl-carrier protein]  (cytosol)

38. Enoyl-[acyl-carrier-protein] reductase (NADH) (n-C18:1), EC 1.3.1.9
   H+ + NADH + Trans-3-cis-11-vacceoyl-[acyl-carrier protein] -> NAD+ + Cis-octadec-11-enoyl-[acyl-carrier protein] (n-C18:1)  (cytosol)
   Genes: WP_055330351.1

39. Acyl-[acyl-carrier-protein] synthetase  (n-C12:0), EC 6.2.1.
   Acyl carrier protein + ATP + Dodecanoate (n-C12:0) -> AMP + Dodecanoyl-ACP (n-C12:0ACP) + Diphosphate  (cytosol)

40. Trans-2-decenoyl-ACP isomerase
   Trans-Dec-2-enoyl-[acyl-carrier protein] <-> Cis-dec-3-enoyl-[acyl-carrier protein] (n-C10:1)  (cytosol)

41. 3-oxoacyl-[acyl-carrier-protein] synthase (n-C12:1), EC 2.3.1.41
   Cis-dec-3-enoyl-[acyl-carrier protein] (n-C10:1) + H+ + Malonyl-[acyl-carrier protein] -> 3-oxo-cis-dodec-5-enoyl-[acyl-carrier protein] + Acyl carrier protein + CO2  (cytosol)
   Genes: WP_055330349.1 or WP_057576658.1

42. 3-oxoacyl-[acyl-carrier-protein] reductase (n-C12:1), EC 1.1.1.100
   3-oxo-cis-dodec-5-enoyl-[acyl-carrier protein] + H+ + NADPH -> (R)-3-hydroxy-cis-dodec-5-enoyl-[acyl-carrier protein] + NADP+  (cytosol)
   Genes: WP_021129188.1

43. 3-hydroxyacyl-[acyl-carrier-protein] dehydratase (n-C12:1), EC 4.2.1.61
   (R)-3-hydroxy-cis-dodec-5-enoyl-[acyl-carrier protein] -> H2O + Trans-3-cis-5-dodecenoyl-[acyl-carrier protein]  (cytosol)

44. Enoyl-[acyl-carrier-protein] reductase (NADH) (n-C12:1), EC 1.3.1.9
   H+ + NADH + Trans-3-cis-5-dodecenoyl-[acyl-carrier protein] -> Cis-dodec-5-enoyl-[acyl-carrier protein] (n-C12:1) + NAD+  (cytosol)
   Genes: WP_055330351.1

45. 3-oxoacyl-[acyl-carrier-protein] synthase (n-C14:1), EC 2.3.1.41
   Cis-dodec-5-enoyl-[acyl-carrier protein] (n-C12:1) + H+ + Malonyl-[acyl-carrier protein] -> 3-oxo-cis-myristol-7-eoyl-[acyl-carrier protein] + Acyl carrier protein + CO2  (cytosol)
   Genes: WP_055330349.1 or WP_057576658.1

46. 3-oxoacyl-[acyl-carrier-protein] reductase (n-C14:1), EC 1.1.1.100
   3-oxo-cis-myristol-7-eoyl-[acyl-carrier protein] + H+ + NADPH -> (R)-3-hydroxy-cis-myristol-7-eoyl-[acyl-carrier protein] + NADP+  (cytosol)
   Genes: WP_021129188.1

47. 3-hydroxyacyl-[acyl-carrier-protein] dehydratase (n-C14:1), EC 4.2.1.61
   (R)-3-hydroxy-cis-myristol-7-eoyl-[acyl-carrier protein] -> H2O + Trans-3-cis-7-myristoleoyl-[acyl-carrier protein]  (cytosol)

48. Enoyl-[acyl-carrier-protein] reductase (NADH) (n-C14:1), EC 1.3.1.9
   H+ + NADH + Trans-3-cis-7-myristoleoyl-[acyl-carrier protein] -> NAD+ + Cis-tetradec-7-enoyl-[acyl-carrier protein] (n-C14:1)  (cytosol)
   Genes: WP_055330351.1

49. 3-oxoacyl-[acyl-carrier-protein] synthase (n-C16:1), EC 2.3.1.41
   H+ + Malonyl-[acyl-carrier protein] + Cis-tetradec-7-enoyl-[acyl-carrier protein] (n-C14:1) -> 3-oxo-cis-palm-9-eoyl-[acyl-carrier protein] + Acyl carrier protein + CO2  (cytosol)
   Genes: WP_055330349.1 or WP_057576658.1

50. 3-oxoacyl-[acyl-carrier-protein] reductase (n-C16:1), EC 1.1.1.100
   3-oxo-cis-palm-9-eoyl-[acyl-carrier protein] + H+ + NADPH -> (R)-3-hydroxy-cis-palm-9-eoyl-[acyl-carrier protein] + NADP+  (cytosol)
   Genes: WP_021129188.1

51. 3-hydroxyacyl-[acyl-carrier-protein] dehydratase (n-C16:1), EC 4.2.1.61
   (R)-3-hydroxy-cis-palm-9-eoyl-[acyl-carrier protein] -> H2O + Trans-3-cis-9-palmitoleoyl-[acyl-carrier protein]  (cytosol)

52. Enoyl-[acyl-carrier-protein] reductase (NADH) (n-C16:1), EC 1.3.1.9
   H+ + NADH + Trans-3-cis-9-palmitoleoyl-[acyl-carrier protein] -> Cis-hexadec-9-enoyl-[acyl-carrier protein] (n-C16:1) + NAD+  (cytosol)
   Genes: WP_055330351.1

53. D-alanine-D-alanine ligase (reversible), EC 6.3.2.4
   2 D-Alanine + ATP <-> ADP + D-Alanyl-D-alanine + H+ + Phosphate  (cytosol)
   Genes: WP_021130343.1 or WP_055331276.1

54. UDP-N-acetylmuramoyl-L-alanyl-D-glutamyl-meso-2,6-diaminopimeloyl-D-alanyl-D-alanine synthetase, EC 6.3.2.10
   D-Alanyl-D-alanine + ATP + UDP-N-acetylmuramoyl-L-alanyl-D-gamma-glutamyl-meso-2,6-diaminopimelate -> ADP + H+ + Phosphate + UDP-N-acetylmuramoyl-L-alanyl-D-glutamyl-meso-2,6-diaminopimeloyl-D-alanyl-D-alanine  (cytosol)
   Genes: WP_057568389.1

55. Phospho-N-acetylmuramoyl-pentapeptide-transferase (meso-2,6-diaminopimelate), EC 2.7.8.13
   Undecaprenyl phosphate + UDP-N-acetylmuramoyl-L-alanyl-D-glutamyl-meso-2,6-diaminopimeloyl-D-alanyl-D-alanine -> Undecaprenyl-diphospho-N-acetylmuramoyl-L-alanyl-D-glutamyl-meso-2,6-diaminopimeloyl-D-alanyl-D-alanine + UMP  (cytosol)
   Genes: WP_021129256.1

56. UDP-N-acetylglucosamine-N-acetylmuramyl-(pentapeptide)pyrophosphoryl-undecaprenol N-acetylglucosamine transferase, EC 2.4.1.227
   UDP-N-acetyl-D-glucosamine + Undecaprenyl-diphospho-N-acetylmuramoyl-L-alanyl-D-glutamyl-meso-2,6-diaminopimeloyl-D-alanyl-D-alanine -> H+ + Undecaprenyl-diphospho-N-acetylmuramoyl-(N-acetylglucosamine)-L-ala-D-glu-meso-2,6-diaminopimeloyl-D-ala-D-ala + UDP  (cytosol)
   Genes: WP_055330092.1 or WP_055330387.1

57. Fatty-acid-CoA ligase (dodecanoate transport via vectoral Co-A coupling)
   ATP [cytosol] + CoA [cytosol] + Dodecanoate (n-C12:0) [periplasm] + H+ [periplasm] -> AMP [cytosol] + Dodecanoyl-CoA (n-C12:0CoA) [cytosol] + H+ [cytosol] + Diphosphate [cytosol]

58. Fatty-acid-CoA ligase (tetradecenoate transport via vectoral Co-A coupling)
   ATP [cytosol] + CoA [cytosol] + H+ [periplasm] + Tetradecenoate (n-C14:1) [periplasm] -> AMP [cytosol] + H+ [cytosol] + Diphosphate [cytosol] + Tetradecenoyl-CoA (n-C14:1CoA) [cytosol]

59. Fatty-acid-CoA thioesterase (tetradecenoate)
   H2O + Tetradecenoyl-CoA (n-C14:1CoA) -> CoA + H+ + Tetradecenoate (n-C14:1)  (cytosol)

60. Fatty-acid-CoA ligase (hexadecenoate transport via vectoral Co-A coupling)
   ATP [cytosol] + CoA [cytosol] + H+ [periplasm] + Hexadecenoate (n-C16:1) [periplasm] -> AMP [cytosol] + H+ [cytosol] + Hexadecenoyl-CoA (n-C16:1CoA) [cytosol] + Diphosphate [cytosol]

61. Fatty-acid-CoA thioesterase (hexadecenoate)
   H2O + Hexadecenoyl-CoA (n-C16:1CoA) -> CoA + H+ + Hexadecenoate (n-C16:1)  (cytosol)

62. Glucosamine-1-phosphate N-acetyltransferase, EC 2.3.1.157
   Acetyl-CoA + D-Glucosamine 1-phosphate -> N-Acetyl-D-glucosamine 1-phosphate + CoA + H+  (cytosol)
   Genes: WP_057537063.1

63. UDP-N-acetylglucosamine diphosphorylase, EC 2.7.7.23
   N-Acetyl-D-glucosamine 1-phosphate + H+ + UTP -> Diphosphate + UDP-N-acetyl-D-glucosamine  (cytosol)
   Genes: WP_057537063.1

64. UDP-N-acetylglucosamine 1-carboxyvinyltransferase, EC 2.5.1.7
   Phosphoenolpyruvate + UDP-N-acetyl-D-glucosamine -> Phosphate + UDP-N-acetyl-3-O-(1-carboxyvinyl)-D-glucosamine  (cytosol)
   Genes: WP_021127428.1 or WP_057538636.1

65. UDP-N-acetylenolpyruvoylglucosamine reductase, EC 1.3.1.98
   H+ + NADPH + UDP-N-acetyl-3-O-(1-carboxyvinyl)-D-glucosamine -> NADP+ + UDP-N-acetylmuramate  (cytosol)
   Genes: WP_057542355.1

66. UDP-N-acetylmuramoyl-L-alanine synthetase, EC 6.3.2.8
   L-Alanine + ATP + UDP-N-acetylmuramate -> ADP + H+ + Phosphate + UDP-N-acetylmuramoyl-L-alanine  (cytosol)
   Genes: WP_057537064.1

67. UDP-N-acetylmuramoyl-L-alanyl-D-glutamate synthetase, EC 6.3.2.9
   ATP + D-Glutamate + UDP-N-acetylmuramoyl-L-alanine -> ADP + H+ + Phosphate + UDP-N-acetylmuramoyl-L-alanyl-D-glutamate  (cytosol)
   Genes: murD

68. UDP-N-acetylmuramoyl-L-alanyl-D-glutamyl-meso-2,6-diaminopimelate synthetase, EC 6.3.2.13
   Meso-2,6-Diaminoheptanedioate + ATP + UDP-N-acetylmuramoyl-L-alanyl-D-glutamate -> ADP + H+ + Phosphate + UDP-N-acetylmuramoyl-L-alanyl-D-gamma-glutamyl-meso-2,6-diaminopimelate  (cytosol)
   Genes: WP_038293546.1 or WP_055330396.1

69. UTP-glucose-1-phosphate uridylyltransferase (irreversible), EC 2.7.7.9
   D-Glucose 1-phosphate + H+ + UTP -> Diphosphate + UDPglucose  (cytosol)
   Genes: galU or WP_057538732.1

70. UDPglucose 6-dehydrogenase, EC 1.1.1.22
   H2O + 2 NAD+ + UDPglucose -> 3 H+ + 2 NADH + UDP-D-glucuronate  (cytosol)
   Genes: WP_075809301.1

71. Glutamine-fructose-6-phosphate transaminase, EC 2.6.1.16
   D-Fructose 6-phosphate + L-Glutamine -> D-Glucosamine 6-phosphate + L-Glutamate  (cytosol)
   Genes: WP_021127426.1

72. Phosphoglucosamine mutase, EC 5.4.2.10
   D-Glucosamine 1-phosphate <-> D-Glucosamine 6-phosphate  (cytosol)
   Genes: WP_057542379.1

73. Glutamate racemase, EC 5.1.1.3
   D-Glutamate <-> L-Glutamate  (cytosol)
   Genes: WP_057577091.1

74. Murein D,D-carboxypeptidase (murein5p3p) (periplasm), EC 3.4.16.4
   H2O + Two linked disacharide pentapeptide and tripeptide murein units (uncrosslinked, middle of chain) -> D-Alanine + Two linked disacharide tetrapeptide and tripeptide murein units (uncrosslinked, middle of chain)  (extracellular space)
   Genes: WP_021128909.1

75. Murein polymerizing transglycosylase
   2 Undecaprenyl-diphospho-N-acetylmuramoyl-(N-acetylglucosamine)-L-ala-D-glu-meso-2,6-diaminopimeloyl-D-ala-D-ala -> 2 H+ + Two linked disacharide pentapeptide murein units (uncrosslinked, middle of chain) + 2 Undecaprenyl diphosphate  (extracellular space)
   Genes: WP_057577046.1

76. Murein crosslinking transpeptidase 1A:(A2pm->D-ala) (periplasm)
   Two linked disacharide pentapeptide murein units (uncrosslinked, middle of chain) -> D-Alanine + Two disacharide linked murein units, pentapeptide crosslinked tetrapeptide (A2pm->D-ala) (middle of chain)  (extracellular space)
   Genes: WP_057577046.1 or WP_075809145.1

77. Murein D,D-carboxypeptidase (murein5px4p) (periplasm), EC 3.4.16.4
   H2O + Two disacharide linked murein units, pentapeptide crosslinked tetrapeptide (A2pm->D-ala) (middle of chain) -> D-Alanine + Two disacharide linked murein units, tetrapeptide corsslinked tetrapeptide (A2pm->D-ala) (middle of chain)  (extracellular space)
   Genes: WP_021128909.1

78. Murein crosslinking transpeptidase 1B:(A2pm->A2pm) (periplasm)
   Two linked disacharide pentapeptide murein units (uncrosslinked, middle of chain) -> D-Alanyl-D-alanine + Two disacharide linked murein units, pentapeptide corsslinked tripeptide (A2pm->A2pm) (middle of chain)  (extracellular space)
   Genes: WP_057577046.1

79. Murein D,D-carboxypeptidase (murein5p5p) (periplasm), EC 3.4.16.4
   H2O + Two linked disacharide pentapeptide murein units (uncrosslinked, middle of chain) -> D-Alanine + Two linked disacharide pentapeptide and tetrapeptide murein units (uncrosslinked, middle of chain)  (extracellular space)
   Genes: WP_021128909.1

80. Murein D,D-carboxypeptidase (murein5p4p) (periplasm), EC 3.4.16.4
   H2O + Two linked disacharide pentapeptide and tetrapeptide murein units (uncrosslinked, middle of chain) -> D-Alanine + Two linked disacharide tetrapeptide murein units (uncrosslinked, middle of chain)  (extracellular space)
   Genes: WP_021128909.1

81. Murein polymerizing transglycosylase 2 (three linked units)
   Two linked disacharide pentapeptide murein units (uncrosslinked, middle of chain) + Undecaprenyl-diphospho-N-acetylmuramoyl-(N-acetylglucosamine)-L-ala-D-glu-meso-2,6-diaminopimeloyl-D-ala-D-ala -> H+ + Three linked disacharide pentapeptide murein units (uncrosslinked, middle of chain) + Undecaprenyl diphosphate  (extracellular space)
   Genes: WP_057577046.1

82. Murein crosslinking transpeptidase 1A:(A2pm->D-ala) (periplasm)
   Three linked disacharide pentapeptide murein units (uncrosslinked, middle of chain) -> 2 D-Alanine + Three disacharide linked murein units (pentapeptide crosslinked tetrapeptide (A2pm->D-ala) tetrapeptide corsslinked tetrapeptide (A2pm->D-ala)) (middle of chain)  (extracellular space)
   Genes: WP_057577046.1 or WP_075809145.1

83. Murein D,D-carboxypeptidase (murein5px4px4p) (periplasm), EC 3.4.16.4
   H2O + Three disacharide linked murein units (pentapeptide crosslinked tetrapeptide (A2pm->D-ala) tetrapeptide corsslinked tetrapeptide (A2pm->D-ala)) (middle of chain) -> D-Alanine + Three disacharide linked murein units (tetrapeptide crosslinked tetrapeptide (A2pm->D-ala) & tetrapeptide corsslinked tetrapeptide (A2pm->D-ala)) (middle of chain)  (extracellular space)
   Genes: WP_021128909.1

84. Undecaprenyl-diphosphatase (periplasm)
   H2O + Undecaprenyl diphosphate -> H+ + Phosphate + Undecaprenyl phosphate  (extracellular space)
   Genes: ATCC9714_RS03535

85. Undecaprenyl-diphosphatase
   H2O + Undecaprenyl diphosphate -> H+ + Phosphate + Undecaprenyl phosphate  (cytosol)
   Genes: WP_057535614.1 or ATCC9714_RS03535

Genes: WP_021129188.1, WP_055330349.1, WP_057576658.1, WP_021130343.1, WP_055331276.1, WP_055330351.1, WP_057537063.1, galU, WP_057538732.1, WP_021127426.1, WP_057577091.1, WP_057577046.1, WP_075809145.1, WP_021128909.1, WP_021129256.1, WP_057542379.1, WP_038293546.1, WP_055330396.1, WP_021127428.1, WP_057538636.1, WP_055330092.1, WP_055330387.1, murD, WP_057537064.1, WP_057542355.1, WP_057535614.1, ATCC9714_RS03535, WP_075809301.1, WP_057568389.1